1-Acyl-sn-glycero-3-phosphoglycerol (N-C16:0) metabolism (SMP0685708)

Organism: Porphyromonas asaccharolytica
Category: Metabolite Pathway / Metabolic
Propagated by homology from SMP0653502

Description:
The metabolism of 1-Acyl-sn-glycero-3-phosphoethanolamine compounds represents a tightly coordinated sequence of biosynthetic and degradative processes that connect lipid metabolism with central carbon pathways such as glycolysis. The pathway typically begins with the formation of glycerol 3-phosphate, generated through the NADPH-dependent reduction of dihydroxyacetone phosphate (DHAP) by glycerol-3-phosphate dehydrogenase, linking the lipid pathway to glycolytic intermediates. This glycerol 3-phosphate then serves as a foundational scaffold for phospholipid biosynthesis. In the first acylation step, glycerol-3-phosphate acyltransferase transfers an acyl group from a corresponding acyl-CoA (such as lauroyl-, myristoyl-, or palmitoyl-CoA) to the sn-1 position, producing a lysophosphatidic acid (LysoPA) species. A second acyl chain, typically unsaturated, is added at the sn-2 position by 1-acylglycerol-3-phosphate O-acyltransferase, forming a fully acylated phosphatidic acid (PA). This PA is then activated by CDP-diglyceride synthetase using cytidine triphosphate (CTP) to yield CDP-diacylglycerol (CDP-DG), a key intermediate in the biosynthesis of phospholipids. Through the action of phosphatidylserine synthase, L-serine is incorporated to form phosphatidylserine (PS), which is subsequently decarboxylated by phosphatidylserine decarboxylase to produce phosphatidylethanolamine (PE). This PE can then undergo N-acylation of its ethanolamine headgroup, catalyzed by phospholipase A1, which transfers an additional acyl group (often saturated) from an acyl-CoA to form 1-Acyl-sn-glycero-3-phosphoethanolamine (N-acyl-PE). At this point, the N-acyl-PE molecule may function as a membrane-associated signaling or structural lipid. However, it can also be routed back into central metabolism. Glycerophosphoryl diester phosphodiesterase hydrolyzes the compound to yield 1-acyl-sn-glycerol 3-phosphate, ethanolamine, and a proton. The liberated ethanolamine is further catabolized by ethanolamine ammonia-lyase, which converts it into acetaldehyde and ammonia. Acetaldehyde is then oxidized by acetaldehyde dehydrogenase in the presence of NAD⁺ and Coenzyme A to form acetyl-CoA, a core metabolic intermediate that feeds directly into the TCA cycle or glycolysis via the acetyl-CoA.